Benzoate degradation - Streptomyces sp. PAMC 26508
KEGG pathway strp00362
Organism: Streptomyces sp. PAMC 26508 (Prokaryotes > Bacteria > Actinomycetota > Streptomyces)
Projected from a reference pathway through KEGG orthologs, so not all of it need apply to this organism.
Class: Metabolism > Xenobiotics biodegradation and metabolism

Reactions:
  2-Oxo-2,3-dihydrofuran-5-acetate => 3-Oxoadipate. 2-Oxo-2,3-dihydrofuran-5-acetate + H2O <=> 3-Oxoadipate (R02991, EC 3.1.1.24). Catalysed by 3-oxoadipate enol-lactonase / 4-carboxymuconolactone decarboxylase: F750_5838.
  Cyclohexane-1-carboxylate => trans-4-Hydroxycyclohexanecarboxylate. Cyclohexane-1-carboxylate + 2 Reduced ferredoxin + Oxygen + 2 H+ <=> trans-4-Hydroxycyclohexanecarboxylate + 2 Oxidized ferredoxin + H2O (R13327, EC 1.14.15.40). Catalysed by 3-phenylpropionate/trans-cinnamate dioxygenase ferredoxin reductase component: F750_1970, F750_2319.
  2-Hydroxymuconate <=> gamma-Oxalocrotonate (R03966, EC 5.3.2.6). Catalysed by 4-oxalocrotonate tautomerase: F750_0147, F750_0354.
  3-Oxoadipyl-CoA => Succinyl-CoA + Acetyl-CoA. Succinyl-CoA + Acetyl-CoA <=> CoA + 3-Oxoadipyl-CoA (R00829, EC 2.3.1.16). Catalysed by acetyl-CoA acyltransferase: F750_5618.
  2-Carboxy-2,5-dihydro-5-oxofuran-2-acetate <=> 2-Oxo-2,3-dihydrofuran-5-acetate. 2-Carboxy-2,5-dihydro-5-oxofuran-2-acetate <=> 2-Oxo-2,3-dihydrofuran-5-acetate + CO2 (R03470, EC 4.1.1.44). Catalysed by 3-oxoadipate enol-lactonase / 4-carboxymuconolactone decarboxylase: F750_5838.
  Parapyruvate => Pyruvate. Parapyruvate <=> 2 Pyruvate (R00008, EC 4.1.3.17). Catalysed by 4-hydroxy-4-methyl-2-oxoglutarate aldolase: F750_6350.
  3-Hydroxypimeloyl-CoA => 3-Oxopimeloyl-CoA. 3-Hydroxypimeloyl-CoA + NAD+ <=> 3-Oxopimeloyl-CoA + NADH + H+ (R05305, EC 1.1.1.35). Catalysed by 3-hydroxyacyl-CoA dehydrogenase / enoyl-CoA hydratase / 3-hydroxybutyryl-CoA epimerase: F750_6189.
  3-Oxopimeloyl-CoA => Glutaryl-CoA. 3-Oxopimeloyl-CoA + CoA <=> Glutaryl-CoA + Acetyl-CoA (R05586, EC 2.3.1.16). Catalysed by acetyl-CoA acyltransferase: F750_5618.
  Glutaryl-CoA => Crotonoyl-CoA. Glutaryl-CoA + Electron-transferring flavoprotein <=> Crotonoyl-CoA + Reduced electron-transferring flavoprotein + CO2 (R02488, EC 1.3.8.6). Catalysed by glutaryl-CoA dehydrogenase: F750_1599.
  Crotonoyl-CoA => (S)-3-Hydroxybutanoyl-CoA. (S)-3-Hydroxybutanoyl-CoA <=> Crotonoyl-CoA + H2O (R03026, EC 4.2.1.17). Catalysed by enoyl-CoA hydratase: F750_4949; 3-hydroxyacyl-CoA dehydrogenase / enoyl-CoA hydratase / 3-hydroxybutyryl-CoA epimerase: F750_6189.
  (S)-3-Hydroxybutanoyl-CoA => Acetoacetyl-CoA. (S)-3-Hydroxybutanoyl-CoA + NADP+ <=> Acetoacetyl-CoA + NADPH + H+ (R01976, EC 1.1.1.157). Catalysed by 3-hydroxybutyryl-CoA dehydrogenase: 3-hydroxybutyryl-CoA dehydrogenase (F750_1386), 3-hydroxybutyryl-CoA dehydrogenase (F750_4881), F750_5707, 3-hydroxybutyryl-CoA dehydrogenase (F750_5953).
  Acetoacetyl-CoA => Acetyl-CoA. 2 Acetyl-CoA <=> CoA + Acetoacetyl-CoA (R00238, EC 2.3.1.16, 2.3.1.9). Catalysed by acetyl-CoA C-acetyltransferase: F750_2910, F750_3102, F750_4896, F750_5711, F750_6188; acetyl-CoA acyltransferase: F750_5618.
  2-Pyrone-4,6-dicarboxylate => (1E)-4-Oxobut-1-ene-1,2,4-tricarboxylate. 2-Pyrone-4,6-dicarboxylate + H2O <=> (1E)-4-Oxobut-1-ene-1,2,4-tricarboxylate (R04277, EC 3.1.1.57). Catalysed by 2-pyrone-4,6-dicarboxylate lactonase: F750_6349.
  (1E)-4-Oxobut-1-ene-1,2,4-tricarboxylate => 4-Carboxy-4-hydroxy-2-oxoadipate. 4-Carboxy-4-hydroxy-2-oxoadipate <=> (1E)-4-Oxobut-1-ene-1,2,4-tricarboxylate + H2O (R04478, EC 4.2.1.83). Catalysed by 4-oxalmesaconate hydratase: F750_6351.
  4-Carboxy-4-hydroxy-2-oxoadipate <=> Oxaloacetate + Pyruvate (R00350, EC 4.1.3.17). Catalysed by 4-hydroxy-4-methyl-2-oxoglutarate aldolase: F750_6350.
  (1E)-4-Oxobut-1-ene-1,2,4-tricarboxylate <=> (1E,3E)-4-Hydroxybuta-1,3-diene-1,2,4-tricarboxylate (R07839, EC 5.3.2.8). Catalysed by 4-oxalomesaconate tautomerase: prpF (F750_3341).
